bin_216 (David-Lee86/min-com-choc): gondoate biosynthesis (anaerobic)
Organism: an organism or community that the file does not name
4 reactions and 7 genes.

1. RXN-16629
   an oleoyl-[acp] + a malonyl-[acp] + H+ => an (11Z)-3-oxo-icos-11-enoyl-[acp] + a soluble [acyl-carrier protein] + CO2  (cytosol)
   Genes: bin_216_contig8_63684_64715_-

2. RXN-16630
   an (11Z)-3-oxo-icos-11-enoyl-[acp] + NADPH + H+ => a (3R,11Z)-3-hydroxy-icos-11-enoyl-[acp] + NADP+  (cytosol)
   Genes: (bin_216_contig10_238618_239004_+) or (bin_216_contig8_123714_124439_-) or (bin_216_contig8_64931_65662_-)

3. RXN-16631
   a (3R,11Z)-3-hydroxy-icos-11-enoyl-[acp] => a (2E,11Z)-icosa-2,11-dienoyl-[acp] + H2O  (cytosol)
   Genes: (bin_216_contig8_62793_63218_-) or (bin_216_contig8_68662_68850_-)

4. RXN-16632
   a (2E,11Z)-icosa-2,11-dienoyl-[acp] + NADH + H+ => a gondoyl-[acp] + NAD+  (cytosol)
   Genes: bin_216_contig8_58962_59756_-

Genes: bin_216_contig8_63684_64715_-, bin_216_contig8_62793_63218_-, bin_216_contig8_68662_68850_-, bin_216_contig10_238618_239004_+, bin_216_contig8_123714_124439_-, bin_216_contig8_64931_65662_-, bin_216_contig8_58962_59756_-